Latilactobacillus_curvatus_ELA214060_testmultiplegenomes (TheMEMOLab/SalmonMicrobialGenomeAtlas_SMGA): Exchange/demand reaction
Organism: Latilactobacillus curvatus
102 reactions and 107 genes.

reaction | equation | compartment | EC | gene rule | PMID
DM_atp_c_: Demand for ATP, Cytosolic | ATP + H2O -> ADP + H+ + phosphate | cytosol | - | - | -
dreplication: DNA replication | -> DNA replication | cytosol | - | Latilactobacillus_curvatus_ELA214060__testmultiplegenomes.RAST.CDS.1135 or (Latilactobacillus_curvatus_ELA214060__testmultiplegenomes.RAST.CDS.1061 and Latilactobacillus_curvatus_ELA214060__testmultiplegenomes.RAST.CDS.497 and Latilactobacillus_curvatus_ELA214060__testmultiplegenomes.RAST.CDS.990 and Latilactobacillus_curvatus_ELA214060__testmultiplegenomes.RAST.CDS.540 and Latilactobacillus_curvatus_ELA214060__testmultiplegenomes.RAST.CDS.531 and Latilactobacillus_curvatus_ELA214060__testmultiplegenomes.RAST.CDS.920 and Latilactobacillus_curvatus_ELA214060__testmultiplegenomes.RAST.CDS.1054 and Latilactobacillus_curvatus_ELA214060__testmultiplegenomes.RAST.CDS.648 and Latilactobacillus_curvatus_ELA214060__testmultiplegenomes.RAST.CDS.350 and Latilactobacillus_curvatus_ELA214060__testmultiplegenomes.RAST.CDS.1055 and Latilactobacillus_curvatus_ELA214060__testmultiplegenomes.RAST.CDS.1058 and Latilactobacillus_curvatus_ELA214060__testmultiplegenomes.RAST.CDS.940 and Latilactobacillus_curvatus_ELA214060__testmultiplegenomes.RAST.CDS.356 and Latilactobacillus_curvatus_ELA214060__testmultiplegenomes.RAST.CDS.1059 and Latilactobacillus_curvatus_ELA214060__testmultiplegenomes.RAST.CDS.521 and Latilactobacillus_curvatus_ELA214060__testmultiplegenomes.RAST.CDS.532) or Latilactobacillus_curvatus_ELA214060__testmultiplegenomes.RAST.CDS.1497 | -
pbiosynthesis: Protein biosynthesis | -> Protein biosynthesis | cytosol | - | (Latilactobacillus_curvatus_ELA214060__testmultiplegenomes.RAST.CDS.1264 and Latilactobacillus_curvatus_ELA214060__testmultiplegenomes.RAST.CDS.1220 and Latilactobacillus_curvatus_ELA214060__testmultiplegenomes.RAST.CDS.1494 and Latilactobacillus_curvatus_ELA214060__testmultiplegenomes.RAST.CDS.1495 and Latilactobacillus_curvatus_ELA214060__testmultiplegenomes.RAST.CDS.1265 and Latilactobacillus_curvatus_ELA214060__testmultiplegenomes.RAST.CDS.1279 and Latilactobacillus_curvatus_ELA214060__testmultiplegenomes.RAST.CDS.647 and Latilactobacillus_curvatus_ELA214060__testmultiplegenomes.RAST.CDS.1270 and Latilactobacillus_curvatus_ELA214060__testmultiplegenomes.RAST.CDS.1145 and Latilactobacillus_curvatus_ELA214060__testmultiplegenomes.RAST.CDS.1282 and Latilactobacillus_curvatus_ELA214060__testmultiplegenomes.RAST.CDS.146 and Latilactobacillus_curvatus_ELA214060__testmultiplegenomes.RAST.CDS.1276 and Latilactobacillus_curvatus_ELA214060__testmultiplegenomes.RAST.CDS.910 and Latilactobacillus_curvatus_ELA214060__testmultiplegenomes.RAST.CDS.1479 and Latilactobacillus_curvatus_ELA214060__testmultiplegenomes.RAST.CDS.1293 and Latilactobacillus_curvatus_ELA214060__testmultiplegenomes.RAST.CDS.441 and Latilactobacillus_curvatus_ELA214060__testmultiplegenomes.RAST.CDS.958 and Latilactobacillus_curvatus_ELA214060__testmultiplegenomes.RAST.CDS.1487 and Latilactobacillus_curvatus_ELA214060__testmultiplegenomes.RAST.CDS.1271 and Latilactobacillus_curvatus_ELA214060__testmultiplegenomes.RAST.CDS.282 and Latilactobacillus_curvatus_ELA214060__testmultiplegenomes.RAST.CDS.1329 and Latilactobacillus_curvatus_ELA214060__testmultiplegenomes.RAST.CDS.367 and Latilactobacillus_curvatus_ELA214060__testmultiplegenomes.RAST.CDS.1285 and Latilactobacillus_curvatus_ELA214060__testmultiplegenomes.RAST.CDS.1272 and Latilactobacillus_curvatus_ELA214060__testmultiplegenomes.RAST.CDS.344 and Latilactobacillus_curvatus_ELA214060__testmultiplegenomes.RAST.CDS.818 and Latilactobacillus_curvatus_ELA214060__testmultiplegenomes.RAST.CDS.1284 and Latilactobacillus_curvatus_ELA214060__testmultiplegenomes.RAST.CDS.1064 and Latilactobacillus_curvatus_ELA214060__testmultiplegenomes.RAST.CDS.956 and Latilactobacillus_curvatus_ELA214060__testmultiplegenomes.RAST.CDS.1286 and Latilactobacillus_curvatus_ELA214060__testmultiplegenomes.RAST.CDS.2 and Latilactobacillus_curvatus_ELA214060__testmultiplegenomes.RAST.CDS.624 and Latilactobacillus_curvatus_ELA214060__testmultiplegenomes.RAST.CDS.804 and Latilactobacillus_curvatus_ELA214060__testmultiplegenomes.RAST.CDS.1269 and Latilactobacillus_curvatus_ELA214060__testmultiplegenomes.RAST.CDS.340 and Latilactobacillus_curvatus_ELA214060__testmultiplegenomes.RAST.CDS.1274 and Latilactobacillus_curvatus_ELA214060__testmultiplegenomes.RAST.CDS.1255 and Latilactobacillus_curvatus_ELA214060__testmultiplegenomes.RAST.CDS.112 and Latilactobacillus_curvatus_ELA214060__testmultiplegenomes.RAST.CDS.545 and Latilactobacillus_curvatus_ELA214060__testmultiplegenomes.RAST.CDS.379 and Latilactobacillus_curvatus_ELA214060__testmultiplegenomes.RAST.CDS.1508 and Latilactobacillus_curvatus_ELA214060__testmultiplegenomes.RAST.CDS.1273 and Latilactobacillus_curvatus_ELA214060__testmultiplegenomes.RAST.CDS.669 and Latilactobacillus_curvatus_ELA214060__testmultiplegenomes.RAST.CDS.1225 and Latilactobacillus_curvatus_ELA214060__testmultiplegenomes.RAST.CDS.1278 and Latilactobacillus_curvatus_ELA214060__testmultiplegenomes.RAST.CDS.1277 and Latilactobacillus_curvatus_ELA214060__testmultiplegenomes.RAST.CDS.1062 and Latilactobacillus_curvatus_ELA214060__testmultiplegenomes.RAST.CDS.283 and (Latilactobacillus_curvatus_ELA214060__testmultiplegenomes.RAST.CDS.584 or Latilactobacillus_curvatus_ELA214060__testmultiplegenomes.RAST.CDS.335) and Latilactobacillus_curvatus_ELA214060__testmultiplegenomes.RAST.CDS.939 and Latilactobacillus_curvatus_ELA214060__testmultiplegenomes.RAST.CDS.86 and Latilactobacillus_curvatus_ELA214060__testmultiplegenomes.RAST.CDS.80 and Latilactobacillus_curvatus_ELA214060__testmultiplegenomes.RAST.CDS.1292 and Latilactobacillus_curvatus_ELA214060__testmultiplegenomes.RAST.CDS.410 and Latilactobacillus_curvatus_ELA214060__testmultiplegenomes.RAST.CDS.914 and (Latilactobacillus_curvatus_ELA214060__testmultiplegenomes.RAST.CDS.623 or Latilactobacillus_curvatus_ELA214060__testmultiplegenomes.RAST.CDS.1401) and Latilactobacillus_curvatus_ELA214060__testmultiplegenomes.RAST.CDS.644 and Latilactobacillus_curvatus_ELA214060__testmultiplegenomes.RAST.CDS.643 and Latilactobacillus_curvatus_ELA214060__testmultiplegenomes.RAST.CDS.1053 and Latilactobacillus_curvatus_ELA214060__testmultiplegenomes.RAST.CDS.932 and Latilactobacillus_curvatus_ELA214060__testmultiplegenomes.RAST.CDS.1287 and Latilactobacillus_curvatus_ELA214060__testmultiplegenomes.RAST.CDS.1281 and Latilactobacillus_curvatus_ELA214060__testmultiplegenomes.RAST.CDS.1060 and Latilactobacillus_curvatus_ELA214060__testmultiplegenomes.RAST.CDS.1262 and Latilactobacillus_curvatus_ELA214060__testmultiplegenomes.RAST.CDS.1256 and Latilactobacillus_curvatus_ELA214060__testmultiplegenomes.RAST.CDS.281 and Latilactobacillus_curvatus_ELA214060__testmultiplegenomes.RAST.CDS.1280 and Latilactobacillus_curvatus_ELA214060__testmultiplegenomes.RAST.CDS.989 and Latilactobacillus_curvatus_ELA214060__testmultiplegenomes.RAST.CDS.1288 and Latilactobacillus_curvatus_ELA214060__testmultiplegenomes.RAST.CDS.1283 and Latilactobacillus_curvatus_ELA214060__testmultiplegenomes.RAST.CDS.1275 and Latilactobacillus_curvatus_ELA214060__testmultiplegenomes.RAST.CDS.54 and Latilactobacillus_curvatus_ELA214060__testmultiplegenomes.RAST.CDS.988) or Latilactobacillus_curvatus_ELA214060__testmultiplegenomes.RAST.CDS.436 or Latilactobacillus_curvatus_ELA214060__testmultiplegenomes.RAST.CDS.339 or Latilactobacillus_curvatus_ELA214060__testmultiplegenomes.RAST.CDS.345 | -
rtranscription: RNA transcription | -> RNA transcription | cytosol | - | Latilactobacillus_curvatus_ELA214060__testmultiplegenomes.RAST.CDS.1052 and Latilactobacillus_curvatus_ELA214060__testmultiplegenomes.RAST.CDS.1498 and Latilactobacillus_curvatus_ELA214060__testmultiplegenomes.RAST.CDS.724 and (Latilactobacillus_curvatus_ELA214060__testmultiplegenomes.RAST.CDS.1756 or Latilactobacillus_curvatus_ELA214060__testmultiplegenomes.RAST.CDS.1296 or Latilactobacillus_curvatus_ELA214060__testmultiplegenomes.RAST.CDS.1295 or Latilactobacillus_curvatus_ELA214060__testmultiplegenomes.RAST.CDS.872) and Latilactobacillus_curvatus_ELA214060__testmultiplegenomes.RAST.CDS.725 and Latilactobacillus_curvatus_ELA214060__testmultiplegenomes.RAST.CDS.1128 and (Latilactobacillus_curvatus_ELA214060__testmultiplegenomes.RAST.CDS.1295 or Latilactobacillus_curvatus_ELA214060__testmultiplegenomes.RAST.CDS.872 or Latilactobacillus_curvatus_ELA214060__testmultiplegenomes.RAST.CDS.1756 or Latilactobacillus_curvatus_ELA214060__testmultiplegenomes.RAST.CDS.1296) and Latilactobacillus_curvatus_ELA214060__testmultiplegenomes.RAST.CDS.921 and Latilactobacillus_curvatus_ELA214060__testmultiplegenomes.RAST.CDS.1263 | -
Boundary reactions, cytosol, leaves the system: Hydroquinone; KDO(2)-lipid IV(A) with laurate.
Boundary reactions, extracellular space, both ways: 1,2-Diacyl-sn-glycerol (dioctadecanoyl, n-C18:0); meso-2,6-Diaminoheptanedioate; 4-hydroxybenzoate; Acetate; Acetaldehyde; N-acetyl-D-glucosamine; S-Adenosyl-L-homocysteine; Allantoin; D-Arabinose; L-arabinose; Arbutin; L-arginine; Arsenobetaine; L-aspartate; Biotin; calcium(2+); Cadmium; cellobiose; Choline; Choline sulfate; chorismate; Chloride; Carbon dioxide; Co2+; cytosine; crotonobetaine; Cu2+; L-cysteine; laurate; Ethanol; Fe3+; Folate; Formate; D-Fructose; galactitol; D-Glucosamine; gamma-butyrobetaine; D-glucose; D-gluconate; L-glutamine; L-glutamate; Glycine; glycine betaine; Glycerol; Gly-Cys; proton; Water; Hg2+; L-histidine; L-isoleucine; potassium; D-lactate; L-leucine; L-lysine; Maltose; D-Mannose; D-Methionine; L-methionine; L-methionine-R-sulfoxide; L-Methionine Sulfoxide; magnesium; Mn2+; D-Mannitol; Sodium; Nicotinate; Ammonium; O2; Ornithine; Lead; L-phenylalanine; Protoheme; hydrogenphosphate; (R)-Pantothenate; L-proline; Putrescine; Pyridoxal; D-ribose; Riboflavin; Salicin; D-glucitol; Siroheme; sulfate; Spermidine; Succinate; Sucrose; Thiamin; L-threonine; Trehalose; L-tryptophan; tetradecanoate (n-C14:0); L-tyrosine; uracil; L-valine; Xanthine; Zinc.
Boundary reactions, cytosol, both ways: Produced biomass.

Genes: Latilactobacillus_curvatus_ELA214060__testmultiplegenomes.RAST.CDS.1135, Latilactobacillus_curvatus_ELA214060__testmultiplegenomes.RAST.CDS.1061, Latilactobacillus_curvatus_ELA214060__testmultiplegenomes.RAST.CDS.497, Latilactobacillus_curvatus_ELA214060__testmultiplegenomes.RAST.CDS.990, Latilactobacillus_curvatus_ELA214060__testmultiplegenomes.RAST.CDS.540, Latilactobacillus_curvatus_ELA214060__testmultiplegenomes.RAST.CDS.531, Latilactobacillus_curvatus_ELA214060__testmultiplegenomes.RAST.CDS.920, Latilactobacillus_curvatus_ELA214060__testmultiplegenomes.RAST.CDS.1054, Latilactobacillus_curvatus_ELA214060__testmultiplegenomes.RAST.CDS.648, Latilactobacillus_curvatus_ELA214060__testmultiplegenomes.RAST.CDS.350, Latilactobacillus_curvatus_ELA214060__testmultiplegenomes.RAST.CDS.1055, Latilactobacillus_curvatus_ELA214060__testmultiplegenomes.RAST.CDS.1058, Latilactobacillus_curvatus_ELA214060__testmultiplegenomes.RAST.CDS.940, Latilactobacillus_curvatus_ELA214060__testmultiplegenomes.RAST.CDS.356, Latilactobacillus_curvatus_ELA214060__testmultiplegenomes.RAST.CDS.1059, Latilactobacillus_curvatus_ELA214060__testmultiplegenomes.RAST.CDS.521, Latilactobacillus_curvatus_ELA214060__testmultiplegenomes.RAST.CDS.532, Latilactobacillus_curvatus_ELA214060__testmultiplegenomes.RAST.CDS.1497, Latilactobacillus_curvatus_ELA214060__testmultiplegenomes.RAST.CDS.1264, Latilactobacillus_curvatus_ELA214060__testmultiplegenomes.RAST.CDS.1220, Latilactobacillus_curvatus_ELA214060__testmultiplegenomes.RAST.CDS.1494, Latilactobacillus_curvatus_ELA214060__testmultiplegenomes.RAST.CDS.1495, Latilactobacillus_curvatus_ELA214060__testmultiplegenomes.RAST.CDS.1265, Latilactobacillus_curvatus_ELA214060__testmultiplegenomes.RAST.CDS.1279, Latilactobacillus_curvatus_ELA214060__testmultiplegenomes.RAST.CDS.647, Latilactobacillus_curvatus_ELA214060__testmultiplegenomes.RAST.CDS.1270, Latilactobacillus_curvatus_ELA214060__testmultiplegenomes.RAST.CDS.1145, Latilactobacillus_curvatus_ELA214060__testmultiplegenomes.RAST.CDS.1282, Latilactobacillus_curvatus_ELA214060__testmultiplegenomes.RAST.CDS.146, Latilactobacillus_curvatus_ELA214060__testmultiplegenomes.RAST.CDS.1276, Latilactobacillus_curvatus_ELA214060__testmultiplegenomes.RAST.CDS.910, Latilactobacillus_curvatus_ELA214060__testmultiplegenomes.RAST.CDS.1479, Latilactobacillus_curvatus_ELA214060__testmultiplegenomes.RAST.CDS.1293, Latilactobacillus_curvatus_ELA214060__testmultiplegenomes.RAST.CDS.441, Latilactobacillus_curvatus_ELA214060__testmultiplegenomes.RAST.CDS.958, Latilactobacillus_curvatus_ELA214060__testmultiplegenomes.RAST.CDS.1487, Latilactobacillus_curvatus_ELA214060__testmultiplegenomes.RAST.CDS.1271, Latilactobacillus_curvatus_ELA214060__testmultiplegenomes.RAST.CDS.282, Latilactobacillus_curvatus_ELA214060__testmultiplegenomes.RAST.CDS.1329, Latilactobacillus_curvatus_ELA214060__testmultiplegenomes.RAST.CDS.367, Latilactobacillus_curvatus_ELA214060__testmultiplegenomes.RAST.CDS.1285, Latilactobacillus_curvatus_ELA214060__testmultiplegenomes.RAST.CDS.1272, Latilactobacillus_curvatus_ELA214060__testmultiplegenomes.RAST.CDS.344, Latilactobacillus_curvatus_ELA214060__testmultiplegenomes.RAST.CDS.818, Latilactobacillus_curvatus_ELA214060__testmultiplegenomes.RAST.CDS.1284, Latilactobacillus_curvatus_ELA214060__testmultiplegenomes.RAST.CDS.1064, Latilactobacillus_curvatus_ELA214060__testmultiplegenomes.RAST.CDS.956, Latilactobacillus_curvatus_ELA214060__testmultiplegenomes.RAST.CDS.1286, Latilactobacillus_curvatus_ELA214060__testmultiplegenomes.RAST.CDS.2, Latilactobacillus_curvatus_ELA214060__testmultiplegenomes.RAST.CDS.624, Latilactobacillus_curvatus_ELA214060__testmultiplegenomes.RAST.CDS.804, Latilactobacillus_curvatus_ELA214060__testmultiplegenomes.RAST.CDS.1269, Latilactobacillus_curvatus_ELA214060__testmultiplegenomes.RAST.CDS.340, Latilactobacillus_curvatus_ELA214060__testmultiplegenomes.RAST.CDS.1274, Latilactobacillus_curvatus_ELA214060__testmultiplegenomes.RAST.CDS.1255, Latilactobacillus_curvatus_ELA214060__testmultiplegenomes.RAST.CDS.112, Latilactobacillus_curvatus_ELA214060__testmultiplegenomes.RAST.CDS.545, Latilactobacillus_curvatus_ELA214060__testmultiplegenomes.RAST.CDS.379, Latilactobacillus_curvatus_ELA214060__testmultiplegenomes.RAST.CDS.1508, Latilactobacillus_curvatus_ELA214060__testmultiplegenomes.RAST.CDS.1273, Latilactobacillus_curvatus_ELA214060__testmultiplegenomes.RAST.CDS.669, Latilactobacillus_curvatus_ELA214060__testmultiplegenomes.RAST.CDS.1225, Latilactobacillus_curvatus_ELA214060__testmultiplegenomes.RAST.CDS.1278, Latilactobacillus_curvatus_ELA214060__testmultiplegenomes.RAST.CDS.1277, Latilactobacillus_curvatus_ELA214060__testmultiplegenomes.RAST.CDS.1062, Latilactobacillus_curvatus_ELA214060__testmultiplegenomes.RAST.CDS.283, Latilactobacillus_curvatus_ELA214060__testmultiplegenomes.RAST.CDS.584, Latilactobacillus_curvatus_ELA214060__testmultiplegenomes.RAST.CDS.335, Latilactobacillus_curvatus_ELA214060__testmultiplegenomes.RAST.CDS.939, Latilactobacillus_curvatus_ELA214060__testmultiplegenomes.RAST.CDS.86, Latilactobacillus_curvatus_ELA214060__testmultiplegenomes.RAST.CDS.80, Latilactobacillus_curvatus_ELA214060__testmultiplegenomes.RAST.CDS.1292, Latilactobacillus_curvatus_ELA214060__testmultiplegenomes.RAST.CDS.410, Latilactobacillus_curvatus_ELA214060__testmultiplegenomes.RAST.CDS.914, Latilactobacillus_curvatus_ELA214060__testmultiplegenomes.RAST.CDS.623, Latilactobacillus_curvatus_ELA214060__testmultiplegenomes.RAST.CDS.1401, Latilactobacillus_curvatus_ELA214060__testmultiplegenomes.RAST.CDS.644, Latilactobacillus_curvatus_ELA214060__testmultiplegenomes.RAST.CDS.643, Latilactobacillus_curvatus_ELA214060__testmultiplegenomes.RAST.CDS.1053, Latilactobacillus_curvatus_ELA214060__testmultiplegenomes.RAST.CDS.932, Latilactobacillus_curvatus_ELA214060__testmultiplegenomes.RAST.CDS.1287, Latilactobacillus_curvatus_ELA214060__testmultiplegenomes.RAST.CDS.1281, Latilactobacillus_curvatus_ELA214060__testmultiplegenomes.RAST.CDS.1060, Latilactobacillus_curvatus_ELA214060__testmultiplegenomes.RAST.CDS.1262, Latilactobacillus_curvatus_ELA214060__testmultiplegenomes.RAST.CDS.1256, Latilactobacillus_curvatus_ELA214060__testmultiplegenomes.RAST.CDS.281, Latilactobacillus_curvatus_ELA214060__testmultiplegenomes.RAST.CDS.1280, Latilactobacillus_curvatus_ELA214060__testmultiplegenomes.RAST.CDS.989, Latilactobacillus_curvatus_ELA214060__testmultiplegenomes.RAST.CDS.1288, Latilactobacillus_curvatus_ELA214060__testmultiplegenomes.RAST.CDS.1283, Latilactobacillus_curvatus_ELA214060__testmultiplegenomes.RAST.CDS.1275, Latilactobacillus_curvatus_ELA214060__testmultiplegenomes.RAST.CDS.54, Latilactobacillus_curvatus_ELA214060__testmultiplegenomes.RAST.CDS.988, Latilactobacillus_curvatus_ELA214060__testmultiplegenomes.RAST.CDS.436, Latilactobacillus_curvatus_ELA214060__testmultiplegenomes.RAST.CDS.339, Latilactobacillus_curvatus_ELA214060__testmultiplegenomes.RAST.CDS.345, Latilactobacillus_curvatus_ELA214060__testmultiplegenomes.RAST.CDS.1052, Latilactobacillus_curvatus_ELA214060__testmultiplegenomes.RAST.CDS.1498, Latilactobacillus_curvatus_ELA214060__testmultiplegenomes.RAST.CDS.724, Latilactobacillus_curvatus_ELA214060__testmultiplegenomes.RAST.CDS.1756, Latilactobacillus_curvatus_ELA214060__testmultiplegenomes.RAST.CDS.1296, Latilactobacillus_curvatus_ELA214060__testmultiplegenomes.RAST.CDS.1295, Latilactobacillus_curvatus_ELA214060__testmultiplegenomes.RAST.CDS.872, Latilactobacillus_curvatus_ELA214060__testmultiplegenomes.RAST.CDS.725, Latilactobacillus_curvatus_ELA214060__testmultiplegenomes.RAST.CDS.1128, Latilactobacillus_curvatus_ELA214060__testmultiplegenomes.RAST.CDS.921, Latilactobacillus_curvatus_ELA214060__testmultiplegenomes.RAST.CDS.1263